One subsystem of GCA_002925905.1 (dienerlab/2026_strain_course), a genome-scale metabolic model of an organism or community that the file does not name: 6 reactions and 4 genes.

1. L-phenylalanine ammonia-lyase (trans-cinnamate-forming), EC 4.3.1.23, 4.3.1.25
   L-Phenylalanine -> NH3 + (E)-Cinnamate  (cytosol)
   Genes: PRDB01000001_1_1246 or PRDB01000013_1_32

2. L-tyrosine ammonia-lyase (trans-p-hydroxycinnamate-forming), EC 4.3.1.23, 4.3.1.25
   L-Tyrosine -> NH3 + 4-Coumarate  (cytosol)
   Genes: PRDB01000001_1_1246 or PRDB01000013_1_32

3. S-Adenosyl-L-methionine:caffeoyl-CoA 3-O-methyltransferase, EC 2.1.1.104
   S-Adenosyl-L-methionine + Caffeoyl-CoA <-> H+ + S-Adenosyl-homocysteine + Feruloyl-CoA  (cytosol)
   Genes: PRDB01000007_1_19

4. S-adenosyl-L-methionine:caffeoyl-CoA 3-O-methyltransferase, EC 2.1.1.104
   S-Adenosyl-L-methionine + 5-Hydroxyferuloyl-CoA <-> 2 H+ + S-Adenosyl-homocysteine + Sinapoyl-CoA  (cytosol)
   Genes: PRDB01000007_1_19

5. 3,4-Dihydroxy-L-phenylalanine ammonia-lyase, EC 4.3.1.23, 4.3.1.25
   L-Dopa -> NH3 + Caffeate  (cytosol)
   Genes: PRDB01000001_1_1246 or PRDB01000013_1_32

6. Ferulate:CoA ligase (AMP-forming), EC 6.2.1.34
   ATP + CoA + Ferulate -> PPi + H+ + AMP + Feruloyl-CoA  (cytosol)
   Genes: PRDB01000002_1_336

Genes: PRDB01000001_1_1246, PRDB01000013_1_32, PRDB01000007_1_19, PRDB01000002_1_336

Subsystem: coumarins biosynthesis (engineered)